Pathway: Peptidoglycan biosynthesis - Streptomyces lydicus 103
KEGG pathway slc00550
Organism: Streptomyces lydicus 103 (Prokaryotes > Bacteria > Actinomycetota > Streptomyces)
Derived from the reference map by orthology, which does not show that the pathway is active here.
Class: Metabolism > Glycan biosynthesis and metabolism

Peptidoglycan is a macromolecule made of long aminosugar strands cross-linked by short peptides. It forms the cell wall in bacteria surrounding the cytoplasmic membrane. The glycan strands are typically comprised of repeating N-acetylglucosamine (GlcNAc) and N-acetylmuramic acid (MurNAc) disaccharides. Each MurNAc is linked to a peptide of three to five amino acid residues. Disaccharide subunits are first assembled on the cytoplasmic side of the bacterial membrane on a polyisoprenoid anchor (lipid I and II). Polymerization of disaccharide subunits by transglycosylases and cross-linking of glycan strands by transpeptidases occur on the other side of the membrane. Bacterial cell wall biosynthesis inhibitors form a major class of antibiotics.

Reactions
UDP-N-acetyl-alpha-D-glucosamine => UDP-N-acetyl-3-(1-carboxyvinyl)-D-glucosamine. Phosphoenolpyruvate + UDP-N-acetyl-alpha-D-glucosamine <=> UDP-N-acetyl-3-(1-carboxyvinyl)-D-glucosamine + Orthophosphate (R00660, EC 2.5.1.7). Catalysed by UDP-N-acetylglucosamine 1-carboxyvinyltransferase: SL103_04580, SL103_26270.
UDP-N-acetyl-3-(1-carboxyvinyl)-D-glucosamine => UDP-N-acetylmuramate. UDP-N-acetylmuramate + NAD+ <=> UDP-N-acetyl-3-(1-carboxyvinyl)-D-glucosamine + NADH + H+ (R03191, EC 1.3.1.98). Catalysed by UDP-N-acetylmuramate dehydrogenase: SL103_02115.
UDP-N-acetylmuramate => UDP-N-acetylmuramoyl-L-alanine. ATP + UDP-N-acetylmuramate + L-Alanine <=> ADP + Orthophosphate + UDP-N-acetylmuramoyl-L-alanine (R03193, EC 6.3.2.8). Catalysed by UDP-N-acetylmuramate--alanine ligase: SL103_26015.
UDP-N-acetylmuramoyl-L-alanine => UDP-N-acetylmuramoyl-L-alanyl-D-glutamate. ATP + UDP-N-acetylmuramoyl-L-alanine + D-Glutamate <=> ADP + Orthophosphate + UDP-N-acetylmuramoyl-L-alanyl-D-glutamate (R02783, EC 6.3.2.9). Catalysed by UDP-N-acetylmuramoylalanine--D-glutamate ligase: murD (SL103_08845).
UDP-N-acetylmuramoyl-L-alanyl-gamma-D-glutamyl-L-lysine + D-Alanyl-D-alanine => UDPMurNAc(oyl-L-Ala-D-gamma-Glu-L-Lys-D-Ala-D-Ala). ATP + UDP-N-acetylmuramoyl-L-alanyl-gamma-D-glutamyl-L-lysine + D-Alanyl-D-alanine <=> ADP + Orthophosphate + UDPMurNAc(oyl-L-Ala-D-gamma-Glu-L-Lys-D-Ala-D-Ala) (R04573, EC 6.3.2.10). Catalysed by UDP-N-acetylmuramoyl-tripeptide--D-alanyl-D-alanine ligase: SL103_08835.
UDPMurNAc(oyl-L-Ala-D-gamma-Glu-L-Lys-D-Ala-D-Ala) + di-trans,poly-cis-Undecaprenyl phosphate => MurAc(oyl-L-Ala-D-gamma-Glu-L-Lys-D-Ala-D-Ala)-diphospho-undecaprenol. UDPMurNAc(oyl-L-Ala-D-gamma-Glu-L-Lys-D-Ala-D-Ala) + di-trans,poly-cis-Undecaprenyl phosphate <=> UMP + MurAc(oyl-L-Ala-D-gamma-Glu-L-Lys-D-Ala-D-Ala)-diphospho-undecaprenol (R05629, EC 2.7.8.13). Catalysed by phospho-N-acetylmuramoyl-pentapeptide-transferase: SL103_08840.
MurAc(oyl-L-Ala-D-gamma-Glu-L-Lys-D-Ala-D-Ala)-diphospho-undecaprenol => Undecaprenyl-diphospho-N-acetylmuramoyl-(N-acetylglucosamine)-L-alanyl-gamma-D-glutamyl-L-lysyl-D-alanyl-D-alanine. MurAc(oyl-L-Ala-D-gamma-Glu-L-Lys-D-Ala-D-Ala)-diphospho-undecaprenol + UDP-N-acetyl-alpha-D-glucosamine <=> Undecaprenyl-diphospho-N-acetylmuramoyl-(N-acetylglucosamine)-L-alanyl-gamma-D-glutamyl-L-lysyl-D-alanyl-D-alanine + UDP (R05662, EC 2.4.1.227). Catalysed by UDP-N-acetylglucosamine--N-acetylmuramyl-(pentapeptide) pyrophosphoryl-undecaprenol N-acetylglucosamine transferase: SL103_08855, SL103_28855.
Undecaprenyl-diphospho-N-acetylmuramoyl-(N-acetylglucosamine)-L-alanyl-gamma-D-glutamyl-L-lysyl-D-alanyl-D-alanine => Undecaprenyl-diphospho-N-acetylmuramoyl-(N-acetylglucosamine)-L-alanyl-D-isoglutaminyl-L-lysyl-D-alanyl-D-alanine. ATP + Undecaprenyl-diphospho-N-acetylmuramoyl-(N-acetylglucosamine)-L-alanyl-gamma-D-glutamyl-L-lysyl-D-alanyl-D-alanine + Ammonia <=> ADP + Orthophosphate + Undecaprenyl-diphospho-N-acetylmuramoyl-(N-acetylglucosamine)-L-alanyl-D-isoglutaminyl-L-lysyl-D-alanyl-D-alanine (R05030, EC 6.3.5.13). Catalysed by lipid II isoglutaminyl synthase (glutamine-hydrolysing): SL103_20630; lipid II isoglutaminyl synthase (glutamine-hydrolysing): SL103_20625.
UDP-N-acetylmuramoyl-L-alanyl-D-glutamate => UDP-N-acetylmuramoyl-L-alanyl-gamma-D-glutamyl-meso-2,6-diaminopimelate. ATP + UDP-N-acetylmuramoyl-L-alanyl-D-glutamate + meso-2,6-Diaminoheptanedioate <=> ADP + Orthophosphate + UDP-N-acetylmuramoyl-L-alanyl-gamma-D-glutamyl-meso-2,6-diaminopimelate (R02788, EC 6.3.2.13). Catalysed by UDP-N-acetylmuramoyl-L-alanyl-D-glutamate--2,6-diaminopimelate ligase: SL103_08830.
UDP-N-acetylmuramoyl-L-alanyl-gamma-D-glutamyl-meso-2,6-diaminopimelate + D-Alanyl-D-alanine => UDP-N-acetylmuramoyl-L-alanyl-D-glutamyl-6-carboxy-L-lysyl-D-alanyl-D-alanine. ATP + UDP-N-acetylmuramoyl-L-alanyl-gamma-D-glutamyl-meso-2,6-diaminopimelate + D-Alanyl-D-alanine <=> ADP + Orthophosphate + UDP-N-acetylmuramoyl-L-alanyl-D-glutamyl-6-carboxy-L-lysyl-D-alanyl-D-alanine (R04617, EC 6.3.2.10). Catalysed by UDP-N-acetylmuramoyl-tripeptide--D-alanyl-D-alanine ligase: SL103_08835.
UDP-N-acetylmuramoyl-L-alanyl-D-glutamyl-6-carboxy-L-lysyl-D-alanyl-D-alanine + di-trans,poly-cis-Undecaprenyl phosphate => Undecaprenyl-diphospho-N-acetylmuramoyl-L-alanyl-D-glutamyl-meso-2,6-diaminopimeloyl-D-alanyl-D-alanine. UDP-N-acetylmuramoyl-L-alanyl-D-glutamyl-6-carboxy-L-lysyl-D-alanyl-D-alanine + di-trans,poly-cis-Undecaprenyl phosphate <=> UMP + Undecaprenyl-diphospho-N-acetylmuramoyl-L-alanyl-D-glutamyl-meso-2,6-diaminopimeloyl-D-alanyl-D-alanine (R05630, EC 2.7.8.13). Catalysed by phospho-N-acetylmuramoyl-pentapeptide-transferase: SL103_08840.
Undecaprenyl-diphospho-N-acetylmuramoyl-L-alanyl-D-glutamyl-meso-2,6-diaminopimeloyl-D-alanyl-D-alanine => Undecaprenyl-diphospho-N-acetylmuramoyl-(N-acetylglucosamine)-L-alanyl-D-glutamyl-meso-2,6-diaminopimeloyl-D-alanyl-D-alanine. Undecaprenyl-diphospho-N-acetylmuramoyl-L-alanyl-D-glutamyl-meso-2,6-diaminopimeloyl-D-alanyl-D-alanine + UDP-N-acetyl-alpha-D-glucosamine <=> Undecaprenyl-diphospho-N-acetylmuramoyl-(N-acetylglucosamine)-L-alanyl-D-glutamyl-meso-2,6-diaminopimeloyl-D-alanyl-D-alanine + UDP (R05032, EC 2.4.1.227). Catalysed by UDP-N-acetylglucosamine--N-acetylmuramyl-(pentapeptide) pyrophosphoryl-undecaprenol N-acetylglucosamine transferase: SL103_08855, SL103_28855.
UDP-N-acetyl-3-(1-carboxyvinyl)-D-glucosamine => UDP-N-acetylmuramate. UDP-N-acetylmuramate + NADP+ <=> UDP-N-acetyl-3-(1-carboxyvinyl)-D-glucosamine + NADPH + H+ (R03192, EC 1.3.1.98). Catalysed by UDP-N-acetylmuramate dehydrogenase: SL103_02115.
D-Alanine <=> D-Alanyl-D-alanine. ATP + 2 D-Alanine <=> ADP + Orthophosphate + D-Alanyl-D-alanine (R01150, EC 6.3.2.4). Catalysed by D-alanine-D-alanine ligase: SL103_25290, SL103_28045.
trans,trans-Farnesyl diphosphate => di-trans,poly-cis-Undecaprenyl diphosphate. trans,trans-Farnesyl diphosphate + 8 Isopentenyl diphosphate <=> di-trans,poly-cis-Undecaprenyl diphosphate + 8 Diphosphate (R06447, EC 2.5.1.31). Catalysed by undecaprenyl diphosphate synthase: SL103_06460.
di-trans,poly-cis-Undecaprenyl diphosphate => di-trans,poly-cis-Undecaprenyl phosphate. di-trans,poly-cis-Undecaprenyl diphosphate + H2O <=> di-trans,poly-cis-Undecaprenyl phosphate + Orthophosphate (R05627, EC 3.6.1.27). Catalysed by undecaprenyl-diphosphatase: SL103_15215, SL103_21190; undecaprenyl-diphosphatase: SL103_32975.

Other genes on the map
SL103_00125: penicillin-binding protein A [K05364]
SL103_00130: peptidoglycan glycosyltransferase [K03588; EC 2.4.99.28]
SL103_02890: D-alanyl-D-alanine carboxypeptidase [K07258; EC 3.4.16.4]
SL103_06025: penicillin-binding protein A [K05364]
SL103_06060: penicillin-binding protein 2 [K05515; EC 3.4.16.4]
SL103_06065: peptidoglycan glycosyltransferase [K05837; EC 2.4.99.28]
SL103_06510: D-alanyl-D-alanine carboxypeptidase [K07258; EC 3.4.16.4]
SL103_08825: cell division protein FtsI (penicillin-binding protein 3) [K03587; EC 3.4.16.4]
SL103_08850: cell division protein FtsW [K03588; EC 2.4.99.28]
SL103_14770: D-alanyl-D-alanine carboxypeptidase/D-alanyl-D-alanine-endopeptidase [K07259; EC 3.4.16.4, 3.4.21.-]
SL103_19685: hypothetical protein [K07258; EC 3.4.16.4]
SL103_21405: D-alanyl-D-alanine carboxypeptidase [K07258; EC 3.4.16.4]
SL103_21580: D-alanyl-D-alanine carboxypeptidase [K07258; EC 3.4.16.4]
SL103_23450: D-alanyl-D-alanine carboxypeptidase [K07258; EC 3.4.16.4]
SL103_29195: penicillin-binding protein A [K05364]
SL103_30585: penicillin-binding protein 1A [K05366; EC 2.4.99.28, 3.4.16.4]
SL103_31045: penicillin-binding protein A [K05364]
SL103_31460: D-alanyl-D-alanine carboxypeptidase [K07258; EC 3.4.16.4]
SL103_33420: D-alanyl-D-alanine carboxypeptidase/D-alanyl-D-alanine-endopeptidase [K07259; EC 3.4.16.4, 3.4.21.-]

Compounds on the reference map, across all species
UDP-N-acetyl-alpha-D-glucosamine; D-Alanine; trans,trans-Farnesyl diphosphate; UDP-N-acetylmuramoyl-L-alanyl-D-glutamate; D-Alanyl-D-alanine; UDP-N-acetylmuramate; UDP-N-acetylmuramoyl-L-alanine; di-trans,poly-cis-Undecaprenyl diphosphate; UDP-N-acetyl-3-(1-carboxyvinyl)-D-glucosamine; UDPMurNAc(oyl-L-Ala-D-gamma-Glu-L-Lys-D-Ala-D-Ala); MurAc(oyl-L-Ala-D-gamma-Glu-L-Lys-D-Ala-D-Ala)-diphospho-undecaprenol; UDP-N-acetylmuramoyl-L-alanyl-gamma-D-glutamyl-meso-2,6-diaminopimelate; UDP-N-acetylmuramoyl-L-alanyl-D-glutamyl-6-carboxy-L-lysyl-D-alanyl-D-alanine; UDP-N-acetylmuramoyl-L-alanyl-gamma-D-glutamyl-L-lysine; Undecaprenyl-diphospho-N-acetylmuramoyl-(N-acetylglucosamine)-L-alanyl-gamma-D-glutamyl-L-lysyl-D-alanyl-D-alanine; Undecaprenyl-diphospho-N-acetylmuramoyl-(N-acetylglucosamine)-L-alanyl-D-isoglutaminyl-L-lysyl-D-alanyl-D-alanine; Undecaprenyl-diphospho-N-acetylmuramoyl-(N-acetylglucosamine)-L-alanyl-D-isoglutaminyl-L-lysyl-(glycyl)5-D-alanyl-D-alanine; Crosslinked peptidoglycan; Undecaprenyl-diphospho-N-acetylmuramoyl-L-alanyl-D-glutamyl-meso-2,6-diaminopimeloyl-D-alanyl-D-alanine; Undecaprenyl-diphospho-N-acetylmuramoyl-(N-acetylglucosamine)-L-alanyl-D-glutamyl-meso-2,6-diaminopimeloyl-D-alanyl-D-alanine; Undecaprenyl-diphospho-N-acetylmuramoyl-(N-acetylglucosamine)-L-alanyl-D-isoglutaminyl-L-lysyl-(glycyl)-D-alanyl-D-alanine; Undecaprenyl-diphospho-N-acetylmuramoyl-(N-acetylglucosamine)-L-alanyl-D-isoglutaminyl-L-lysyl-(glycyl)3-D-alanyl-D-alanine; Undecaprenyl-diphospho-N-acetylmuramoyl-(N-acetylglucosamine)-L-alanyl-gamma-D-glutamyl-L-lysyl-(L-alanyl-L-alanyl)-D-alanyl-D-alanine; Undecaprenyl-diphospho-N-acetylmuramoyl-(N-acetylglucosamine)-L-alanyl-gamma-D-glutamyl-L-lysyl-(L-alanyl)-D-alanyl-D-alanine; di-trans,poly-cis-Undecaprenyl phosphate; di-trans,poly-cis-Undecaprenol; UDP-N-acetyl-alpha-D-muramoyl-L-alanyl-L-glutamate

Related pathways
D-Amino acid metabolism; Amino sugar and nucleotide sugar metabolism; Terpenoid backbone biosynthesis
